Path2Models BMID000000141868: Tetracycline biosynthesis
Organism: Microlunatus phosphovorus (strain ATCC 700054 / DSM 10555 / JCM 9379 / NBRC 101784 / NCIMB 13414 / VKM Ac-1990 / NM-1)
1 reaction and 2 genes.
The model assigns no subsystems; reactions are grouped by the KEGG pathway of their KEGG reaction, so a group may be only a fragment of its pathway. Arrows are two-way because the pipeline did not curate directions.

reaction | equation | compartment | EC | gene rule | PMID
MNXR358_i: Acetyl-CoA:carbon-dioxide ligase (ADP-forming) | H(+) + malonyl-CoA(5-) + ADP + phosphate <-> acetyl-CoA(4-) + ATP + bicarbonate | intracellular | 6.4.1.2 | MLP_13830 or MLP_19880 | -

Genes: MLP_13830, MLP_19880